AGORA2 Helicobacter pylori F32: Alanine and aspartate metabolism
Organism: Helicobacter pylori F32
10 reactions and 10 genes.
Reactions are grouped by the subsystem they have in other AGORA2 strains.

- L-alanine + H2O + NAD+ => H+ + NADH + Ammonium + Pyruvate in the cytoplasm. L-alanine dehydrogenase (EC 1.4.1.1), encoded by 102608.4.1515.peg.
- L-alanine <=> D-alanine in the cytoplasm. Alanine Racemase (EC 5.1.1.1), encoded by 102608.4.445.peg.
- 2 D-alanine + ATP => ADP + D-Alanyl-D-alanine + H+ + phosphate in the cytoplasm. D-alanine--D-alanine ligase (EC 6.3.2.4), no gene assigned.
- D-alanine + FAD + H2O => FADH2 + Ammonium + Pyruvate in the cytoplasm. D-Amino acid dehydrogenase (EC 1.4.99.1), encoded by HPF32_RS02155.
- N(omega)-(L-Arginino)succinate <=> L-arginine + Fumarate in the cytoplasm. Argininosuccinate Lyase (EC 4.3.2.1), encoded by 102608.4.1111_25.peg.
- L-aspartate + ATP + Ammonium => ADP + L-asparagine + H+ + phosphate in the cytoplasm. L Aspartate ammonia ligase ADP forming, irreversible, encoded by WP_001196096.1.
- L-asparagine + H+ + Hydroxylamine <=> L-Aspartylhydroxamate + Ammonium in the cytoplasm. L-Asparagine:hydroxylamine gamma-aspartyltransferase, encoded by WP_000117396.1.
- L-asparagine + H2O => L-aspartate + Ammonium in the cytoplasm. L-Asparagine Amidohydrolase / Cyanoamino Acid Metabolism / Nitrogen Metabolism Ec:3.5.1.1 Ec:3.5.1.38, encoded by 102608.4.724_15.peg.
- L-aspartate => Fumarate + Ammonium in the cytoplasm. L-aspartase (EC 4.3.1.1), encoded by WP_001217476.1 or HPF32_RS03470.
- 2-Oxoglutarate + L-aspartate <=> L-glutamate + Oxaloacetate in the cytoplasm. Aspartate Transaminase (EC 2.6.1.1), encoded by 102608.4.683.peg.